One subsystem of P1_D10 (Mvgnu/glyclact), a genome-scale metabolic model of an organism or community that the file does not name: 4 reactions and 4 genes.
The model file names no subsystems; reactions are grouped by the subsystem or pathway that their identifiers have in BiGG, VMH, KEGG or MetaCyc, so a group may be only a fragment of its pathway.

- Ferricytochrome c + Ferrocytochrome c C42H53FeN8O6S2 ⇌ Ferricytochrome b + Ferrocytochrome C in the cytosol. Cytochrome b Cytochrome c electron transfer, encoded by AAFPMBHG_04560. MetaNetX MNXR138199.
- 2 Ferricytochrome b [cytosol] + Menaquinol 8 [cytosol] → 2 Ferrocytochrome c C42H53FeN8O6S2 [cytosol] + 2 H+ [periplasm] + Menaquinone 8 [cytosol]. Cytochrome b Menaquinone oxidoreductase, no gene assigned. MetaNetX MNXR97034.
- FADH2 + Menaquinone 8 → FAD + Menaquinol 8 in the cytosol. Menaquinone:FAD oxidoreductase, encoded by AAFPMBHG_03125 or AAFPMBHG_03643. MetaNetX MNXR99213.
- Hydrogen [cytosol] + 2 H+ [cytosol] + Menaquinone 8 [cytosol] → 2 H+ [extracellular space] + Menaquinol 8 [cytosol]. Hydrogenase (menaquinone8: 2 protons), encoded by AAFPMBHG_00045. Rhea 29051, 29052; MetaNetX MNXR100754.

Subsystem: Energy Metabolism